maeda1 (ICB-DCM/solverstudy): genome-scale metabolic model of an organism or community that the file does not name
File model0_maeda1.sbml in the GitHub repository ICB-DCM/solverstudy.

The model has 110 reactions, 105 metabolites and 0 genes. Metabolites by compartment: cytosol 101, default 3, ER 1.
The model file names no subsystems; reactions are grouped by the subsystem or pathway that their identifiers have in BiGG, VMH, KEGG or MetaCyc, so a group may be only a fragment of its pathway.

Subsystems (reactions, genes):
- Reactions with no subsystem: 99, 0
- Transport: 7, 0
- Inositol phosphate metabolism: 4, 0